Pathway: 2-Oxocarboxylic acid metabolism - Klebsiella pneumoniae CG43
KEGG pathway kpi01210
Organism: Klebsiella pneumoniae CG43 (Prokaryotes > Bacteria > Enterobacteria > Klebsiella)
Projected from a reference pathway through KEGG orthologs, so not all of it need apply to this organism.
Class: Pathway map

2-Oxocarboxylic acids, also called 2-oxo acids and alpha-keto acids, are the most elementary set of metabolites that includes pyruvate (2-oxopropanoate), 2-oxobutanoate, oxaloacetate (2-oxosuccinate) and 2-oxoglutarate. This diagram illustrates the architecture of chain extension and modification reaction modules for 2-oxocarboxylic acids. The chain extension module RM001 is a tricarboxylic pathway where acetyl-CoA derived carbon is used to extend the chain length by one. The chain modification modules RM002 (including RM032) and RM033, together with a reductive amination step (RC00006 or RC00036), generate basic and branched-chain amino acids, respectively. The modification module RM030 is used in the biosynthesis of glucosinolates, a class of plant secondary metabolites, for conversion to oxime followed by addition of thio-glucose moiety. Furthermore, the chain extension from 2-oxoadipate to 2-oxosuberate is followed by coenzyme B biosynthesis in methonogenic archaea.

Valine/isoleucine biosynthesis, pyruvate => valine / 2-oxobutanoate => isoleucine (module M00019, complete in this genome)
1) Pyruvate => (S)-2-Acetolactate. (S)-2-Acetolactate + CO2 <=> 2 Pyruvate (R00226, EC 2.2.1.6). Catalysed by acetolactate synthase I/II/III large subunit: D364_00365, D364_10580, D364_15725, D364_17295, D364_20825, D364_21740; acetolactate synthase I/III small subunit: ilvH (D364_00370), D364_20820; acetolactate synthase II small subunit: ilvM (D364_21745).
2) (S)-2-Acetolactate <=> 3-Hydroxy-3-methyl-2-oxobutanoic acid (R05071, EC 1.1.1.86). Catalysed by ketol-acid reductoisomerase: D364_21770.
3) 3-Hydroxy-3-methyl-2-oxobutanoic acid => (R)-2,3-Dihydroxy-3-methylbutanoate. (R)-2,3-Dihydroxy-3-methylbutanoate + NADP+ <=> 3-Hydroxy-3-methyl-2-oxobutanoic acid + NADPH + H+ (R04440, EC 1.1.1.86). Catalysed by ketol-acid reductoisomerase: D364_21770.
* Alternative to steps 2-3: (S)-2-Acetolactate => (R)-2,3-Dihydroxy-3-methylbutanoate. (R)-2,3-Dihydroxy-3-methylbutanoate + NADP+ <=> (S)-2-Acetolactate + NADPH + H+ (R04439, EC 1.1.1.86). Catalysed by ketol-acid reductoisomerase: D364_21770.
4) (R)-2,3-Dihydroxy-3-methylbutanoate => 3-Methyl-2-oxobutanoic acid. (R)-2,3-Dihydroxy-3-methylbutanoate <=> 3-Methyl-2-oxobutanoic acid + H2O (R04441, EC 4.2.1.9). Catalysed by dihydroxy-acid dehydratase: D364_21755.
5) 3-Methyl-2-oxobutanoic acid <=> L-Valine. L-Valine + 2-Oxoglutarate <=> 3-Methyl-2-oxobutanoic acid + L-Glutamate (R01214, EC 2.6.1.42). Catalysed by branched-chain amino acid aminotransferase: D364_21750.
6) New starting compound: 2-Oxobutanoate => (S)-2-Aceto-2-hydroxybutanoate. Pyruvate + 2-Oxobutanoate <=> (S)-2-Aceto-2-hydroxybutanoate + CO2 (R08648, EC 2.2.1.6). Catalysed by acetolactate synthase I/II/III large subunit: D364_00365, D364_10580, D364_15725, D364_17295, D364_20825, D364_21740; acetolactate synthase I/III small subunit: ilvH, D364_20820; acetolactate synthase II small subunit: ilvM.
7) (S)-2-Aceto-2-hydroxybutanoate <=> (R)-3-Hydroxy-3-methyl-2-oxopentanoate (R05069, EC 1.1.1.86). Catalysed by ketol-acid reductoisomerase: D364_21770.
8) (R)-3-Hydroxy-3-methyl-2-oxopentanoate => (R)-2,3-Dihydroxy-3-methylpentanoate. (R)-2,3-Dihydroxy-3-methylpentanoate + NADP+ <=> (R)-3-Hydroxy-3-methyl-2-oxopentanoate + NADPH + H+ (R05068, EC 1.1.1.86). Catalysed by ketol-acid reductoisomerase: D364_21770.
9) (R)-2,3-Dihydroxy-3-methylpentanoate => (S)-3-Methyl-2-oxopentanoic acid. (R)-2,3-Dihydroxy-3-methylpentanoate <=> (S)-3-Methyl-2-oxopentanoic acid + H2O (R05070, EC 4.2.1.9). Catalysed by dihydroxy-acid dehydratase: D364_21755.
10) (S)-3-Methyl-2-oxopentanoic acid <=> L-Isoleucine. L-Isoleucine + 2-Oxoglutarate <=> (S)-3-Methyl-2-oxopentanoic acid + L-Glutamate (R02199, EC 2.6.1.42). Catalysed by branched-chain amino acid aminotransferase: D364_21750.

Citrate cycle, first carbon oxidation, oxaloacetate => 2-oxoglutarate (module M00010, complete in this genome)
1) Oxaloacetate + Acetyl-CoA => Citrate. Citrate + CoA <=> Acetyl-CoA + H2O + Oxaloacetate (R00351, EC 2.3.3.1). Catalysed by citrate synthase: gltA (D364_02510), gltA (D364_03810).
2) Citrate => Isocitrate. Citrate <=> cis-Aconitate + H2O (R01325, EC 4.2.1.3). Catalysed by aconitate hydratase: D364_06615; aconitate hydratase 2 / 2-methylisocitrate dehydratase: D364_00580. Then: Isocitrate <=> cis-Aconitate + H2O (R01900, EC 4.2.1.3). Catalysed by aconitate hydratase: D364_06615; aconitate hydratase 2 / 2-methylisocitrate dehydratase: D364_00580. Alternatively: Citrate <=> Isocitrate (R01324, EC 4.2.1.3). Catalysed by aconitate hydratase: D364_06615; aconitate hydratase 2 / 2-methylisocitrate dehydratase: D364_00580.
3) Isocitrate => 2-Oxoglutarate. Isocitrate + NADP+ <=> Oxalosuccinate + NADPH + H+ (R01899, EC 1.1.1.42). Catalysed by isocitrate dehydrogenase: D364_05935. Then: Oxalosuccinate <=> 2-Oxoglutarate + CO2 (R00268, EC 1.1.1.42). Catalysed by isocitrate dehydrogenase: D364_05935. Alternatively: Isocitrate + NADP+ <=> 2-Oxoglutarate + CO2 + NADPH + H+ (R00267, EC 1.1.1.42). Catalysed by isocitrate dehydrogenase: D364_05935.

Ornithine biosynthesis, glutamate => ornithine (module M00028, complete in this genome)
1) L-Glutamate => N-Acetyl-L-glutamate. Acetyl-CoA + L-Glutamate <=> CoA + N-Acetyl-L-glutamate (R00259, EC 2.3.1.1). Catalysed by amino-acid N-acetyltransferase: D364_16375.
2) N-Acetyl-L-glutamate => N-Acetyl-L-glutamate 5-phosphate. ATP + N-Acetyl-L-glutamate <=> ADP + N-Acetyl-L-glutamate 5-phosphate (R02649, EC 2.7.2.8). Catalysed by acetylglutamate kinase: D364_21645.
3) N-Acetyl-L-glutamate 5-phosphate => N-Acetyl-L-glutamate 5-semialdehyde. N-Acetyl-L-glutamate 5-semialdehyde + Orthophosphate + NADP+ <=> N-Acetyl-L-glutamate 5-phosphate + NADPH + H+ (R03443, EC 1.2.1.38). Catalysed by N-acetyl-gamma-glutamyl-phosphate reductase: D364_21640.
4) N-Acetyl-L-glutamate 5-semialdehyde => N-Acetylornithine. N-Acetylornithine + 2-Oxoglutarate <=> N-Acetyl-L-glutamate 5-semialdehyde + L-Glutamate (R02283, EC 2.6.1.11). Catalysed by acetylornithine/N-succinyldiaminopimelate aminotransferase: argD (D364_19165).
5) N-Acetylornithine => L-Ornithine. N-Acetylornithine + H2O <=> Acetate + L-Ornithine (R00669, EC 3.5.1.16). Catalysed by acetylornithine deacetylase: D364_21635.

Leucine biosynthesis, 2-oxoisovalerate => 2-oxoisocaproate (module M00432, complete in this genome)
1) 3-Methyl-2-oxobutanoic acid + Acetyl-CoA => alpha-Isopropylmalate. alpha-Isopropylmalate + CoA <=> Acetyl-CoA + 3-Methyl-2-oxobutanoic acid + H2O (R01213, EC 2.3.3.13). Catalysed by 2-isopropylmalate synthase: D364_00350, D364_15380.
2) alpha-Isopropylmalate => (2R,3S)-3-Isopropylmalate. alpha-Isopropylmalate <=> 2-Isopropylmaleate + H2O (R03968, EC 4.2.1.33). Catalysed by 3-isopropylmalate/(R)-2-methylmalate dehydratase large subunit: D364_00340; 3-isopropylmalate/(R)-2-methylmalate dehydratase small subunit: leuD (D364_00335). Then: (2R,3S)-3-Isopropylmalate <=> 2-Isopropylmaleate + H2O (R04001, EC 4.2.1.33). Catalysed by 3-isopropylmalate/(R)-2-methylmalate dehydratase large subunit: D364_00340; 3-isopropylmalate/(R)-2-methylmalate dehydratase small subunit: leuD.
3) (2R,3S)-3-Isopropylmalate => 4-Methyl-2-oxopentanoate. (2R,3S)-3-Isopropylmalate + NAD+ <=> (2S)-2-Isopropyl-3-oxosuccinate + NADH + H+ (R04426, EC 1.1.1.85). Catalysed by 3-isopropylmalate dehydrogenase: D364_00345. Then: 4-Methyl-2-oxopentanoate + CO2 <=> (2S)-2-Isopropyl-3-oxosuccinate (R01652). Non-enzymatic.

Pyruvate oxidation, pyruvate => acetyl-CoA (module M00307, complete in this genome)
1) Pyruvate + Thiamin diphosphate => 2-(alpha-Hydroxyethyl)thiamine diphosphate. Pyruvate + Thiamin diphosphate <=> 2-(alpha-Hydroxyethyl)thiamine diphosphate + CO2 (R00014, EC 1.2.4.1, 2.2.1.6). Catalysed by pyruvate dehydrogenase E1 component: aceE (D364_00550); acetolactate synthase I/II/III large subunit: D364_00365, D364_10580, D364_15725, D364_17295, D364_20825, D364_21740; acetolactate synthase I/III small subunit: ilvH, D364_20820; acetolactate synthase II small subunit: ilvM.
2) 2-(alpha-Hydroxyethyl)thiamine diphosphate + Enzyme N6-(lipoyl)lysine <=> [Dihydrolipoyllysine-residue acetyltransferase] S-acetyldihydrolipoyllysine + Thiamin diphosphate (R03270, EC 1.2.4.1). Catalysed by pyruvate dehydrogenase E1 component: aceE.
3) [Dihydrolipoyllysine-residue acetyltransferase] S-acetyldihydrolipoyllysine => Acetyl-CoA + Enzyme N6-(dihydrolipoyl)lysine. Acetyl-CoA + Enzyme N6-(dihydrolipoyl)lysine <=> CoA + [Dihydrolipoyllysine-residue acetyltransferase] S-acetyldihydrolipoyllysine (R02569, EC 2.3.1.12). Catalysed by pyruvate dehydrogenase E2 component (dihydrolipoyllysine-residue acetyltransferase): aceF (D364_00555), D364_01320.
* Alternative to steps 1-3: Pyruvate => Acetyl-CoA. Pyruvate + CoA + NAD+ <=> Acetyl-CoA + CO2 + NADH + H+ (R00209, EC 1.2.1.104). Catalysed by pyruvate dehydrogenase E1 component: aceE; dihydrolipoyl dehydrogenase: D364_00560, D364_01315; pyruvate dehydrogenase E2 component (dihydrolipoyllysine-residue acetyltransferase): aceF, D364_01320. Alternatively: 2 Reduced ferredoxin + Acetyl-CoA + CO2 + 2 H+ <=> 2 Oxidized ferredoxin + Pyruvate + CoA (R01196, EC 1.2.7.1). Catalysed by pyruvate-ferredoxin/flavodoxin oxidoreductase: D364_07125. Alternatively: Pyruvate + CoA + Oxidized flavodoxin <=> Acetyl-CoA + CO2 + Reduced flavodoxin (R10866, EC 1.2.8.1). Catalysed by pyruvate-ferredoxin/flavodoxin oxidoreductase: D364_07125.
4) Enzyme N6-(dihydrolipoyl)lysine => Enzyme N6-(lipoyl)lysine. Enzyme N6-(dihydrolipoyl)lysine + NAD+ <=> Enzyme N6-(lipoyl)lysine + NADH + H+ (R07618, EC 1.8.1.4). Catalysed by dihydrolipoyl dehydrogenase: D364_00560, D364_01315.

Ectoine biosynthesis, aspartate => ectoine (module M00033, partly present)
1) L-Aspartate => 4-Phospho-L-aspartate. ATP + L-Aspartate <=> ADP + 4-Phospho-L-aspartate (R00480, EC 2.7.2.4). Catalysed by aspartate kinase: D364_22470.
2) 4-Phospho-L-aspartate => L-Aspartate 4-semialdehyde. L-Aspartate 4-semialdehyde + Orthophosphate + NADP+ <=> 4-Phospho-L-aspartate + NADPH + H+ (R02291, EC 1.2.1.11). Catalysed by aspartate-semialdehyde dehydrogenase: D364_09085, D364_19440.
3) L-Aspartate 4-semialdehyde => L-2,4-Diaminobutanoate. L-Glutamate + L-Aspartate 4-semialdehyde <=> 2-Oxoglutarate + L-2,4-Diaminobutanoate (R06977, EC 2.6.1.76). Catalysed by diaminobutyrate-2-oxoglutarate transaminase: D364_09245.
4) L-2,4-Diaminobutanoate => N(gamma)-Acetyldiaminobutyrate. Reaction R06978. No gene is listed for this step.
5) N(gamma)-Acetyldiaminobutyrate => Ectoine. Reaction R06979. No gene is listed for this step.

Isoleucine biosynthesis, pyruvate => 2-oxobutanoate (module M00535, partly present)
1) Pyruvate => (R)-2-Methylmalate. Reaction R07399. No gene is listed for this step.
2) (R)-2-Methylmalate => 2-Methylmaleate. (R)-2-Methylmalate <=> 2-Methylmaleate + H2O (R03896, EC 4.2.1.35). Catalysed by 3-isopropylmalate/(R)-2-methylmalate dehydratase large subunit: D364_00340; 3-isopropylmalate/(R)-2-methylmalate dehydratase small subunit: leuD.
3) 2-Methylmaleate => D-erythro-3-Methylmalate. 2-Methylmaleate + H2O <=> D-erythro-3-Methylmalate (R03898, EC 4.2.1.35). Catalysed by 3-isopropylmalate/(R)-2-methylmalate dehydratase large subunit: D364_00340; 3-isopropylmalate/(R)-2-methylmalate dehydratase small subunit: leuD.
4) D-erythro-3-Methylmalate => 2-Oxobutanoate. 2-Oxobutanoate + CO2 + NADH + H+ <=> D-erythro-3-Methylmalate + NAD+ (R00994, EC 1.1.1.85). Catalysed by 3-isopropylmalate dehydrogenase: D364_00345.

Further reactions
* Links 2-Oxoglutarate + L-Phenylalanine and L-Glutamate + Phenylpyruvate. L-Phenylalanine + 2-Oxoglutarate <=> Phenylpyruvate + L-Glutamate (R00694, EC 2.6.1.1). Catalysed by aspartate aminotransferase: D364_05000.
* Links 2-Oxoglutarate + L-Tyrosine and L-Glutamate + 3-(4-Hydroxyphenyl)pyruvate. L-Tyrosine + 2-Oxoglutarate <=> 3-(4-Hydroxyphenyl)pyruvate + L-Glutamate (R00734, EC 2.6.1.1). Catalysed by aspartate aminotransferase: D364_05000.
* 2-Oxoglutarate => Succinyl-CoA. 2-Oxoglutarate + CoA + NAD+ <=> Succinyl-CoA + CO2 + NADH + H+ (R08549, EC 1.2.1.105). Catalysed by 2-oxoglutarate dehydrogenase E1 component: D364_03835; dihydrolipoyl dehydrogenase: D364_00560, D364_01315; 2-oxoglutarate dehydrogenase E2 component (dihydrolipoamide succinyltransferase): D364_03840.
* 2-Oxoadipate => Glutaryl-CoA. 2-Oxoadipate + CoA + NAD+ <=> Glutaryl-CoA + CO2 + NADH + H+ (R01933, EC 1.2.1.-). Catalysed by dihydrolipoyl dehydrogenase: D364_00560, D364_01315; 2-oxoglutarate dehydrogenase E2 component (dihydrolipoamide succinyltransferase): D364_03840.
* 2-Oxoadipate <=> L-2-Aminoadipate. L-2-Aminoadipate + 2-Oxoglutarate <=> 2-Oxoadipate + L-Glutamate (R01939, EC 2.6.1.39). Catalysed by 2-aminoadipate transaminase: D364_17590.
* (S)-2-Acetolactate => (R)-Acetoin. (S)-2-Acetolactate <=> (R)-Acetoin + CO2 (R02948, EC 4.1.1.5). Catalysed by acetolactate decarboxylase: D364_10575.
* 3-Methyl-2-oxobutanoic acid => 2-Methylpropanoyl-CoA. 3-Methyl-2-oxobutanoic acid + CoA + NAD+ <=> 2-Methylpropanoyl-CoA + CO2 + NADH + H+ (R01210, EC 1.2.1.25). Catalysed by dihydrolipoyl dehydrogenase: D364_00560, D364_01315.
* 2-Oxobutanoate <=> (S)-2-Aminobutanoate. (S)-2-Aminobutanoate + 2-Oxoglutarate <=> 2-Oxobutanoate + L-Glutamate (R10991, EC 2.6.1.42). Catalysed by branched-chain amino acid aminotransferase: D364_21750.
* (S)-3-Methyl-2-oxopentanoic acid => (S)-2-Methylbutanoyl-CoA. (S)-3-Methyl-2-oxopentanoic acid + CoA + NAD+ <=> (S)-2-Methylbutanoyl-CoA + CO2 + NADH + H+ (R03171, EC 1.2.1.25). Catalysed by dihydrolipoyl dehydrogenase: D364_00560, D364_01315.
* Oxaloacetate <=> L-Aspartate. L-Aspartate + 2-Oxoglutarate <=> Oxaloacetate + L-Glutamate (R00355, EC 2.6.1.1). Catalysed by aspartate aminotransferase: D364_05000.
* alpha-Isopropylmalate => (2R,3S)-3-Isopropylmalate. (2R,3S)-3-Isopropylmalate <=> alpha-Isopropylmalate (R10170, EC 4.2.1.33). Catalysed by 3-isopropylmalate/(R)-2-methylmalate dehydratase large subunit: D364_00340; 3-isopropylmalate/(R)-2-methylmalate dehydratase small subunit: leuD.
* (2R,3S)-3-Isopropylmalate => 4-Methyl-2-oxopentanoate. (2R,3S)-3-Isopropylmalate + NAD+ <=> 4-Methyl-2-oxopentanoate + CO2 + NADH + H+ (R10052, EC 1.1.1.85). Catalysed by 3-isopropylmalate dehydrogenase: D364_00345.
* 4-Methyl-2-oxopentanoate <=> L-Leucine. L-Leucine + 2-Oxoglutarate <=> 4-Methyl-2-oxopentanoate + L-Glutamate (R01090, EC 2.6.1.42). Catalysed by branched-chain amino acid aminotransferase: D364_21750.
* 4-Methyl-2-oxopentanoate => 3-Methylbutanoyl-CoA. 4-Methyl-2-oxopentanoate + CoA + NAD+ <=> 3-Methylbutanoyl-CoA + CO2 + NADH + H+ (R01651, EC 1.2.1.25). Catalysed by dihydrolipoyl dehydrogenase: D364_00560, D364_01315.
* L-Alanine <=> Pyruvate. L-Alanine + Glyoxylate <=> Pyruvate + Glycine (R00369, EC 2.6.1.-). Catalysed by 2-aminoadipate transaminase: D364_17590.
* 2-(2'-Methylthio)ethylmalic acid <=> 3-(2'-Methylthio)ethylmalic acid (R08620, EC 4.2.1.170). Catalysed by 3-isopropylmalate/(R)-2-methylmalate dehydratase large subunit: D364_00340.
* Links 2-Oxo-5-methylthiopentanoic acid and Homomethionine. 2-Oxo-5-methylthiopentanoic acid + L-Amino acid <=> Homomethionine + 2-Oxo acid (R08622, EC 2.6.1.-). Catalysed by branched-chain amino acid aminotransferase: D364_21750.
* 2-(3'-Methylthio)propylmalic acid <=> 3-(3'-Methylthio)propylmalic acid (R08624, EC 4.2.1.170). Catalysed by 3-isopropylmalate/(R)-2-methylmalate dehydratase large subunit: D364_00340.
* Links 2-Oxo-6-methylthiohexanoic acid and Dihomomethionine. 2-Oxo-6-methylthiohexanoic acid + L-Amino acid <=> Dihomomethionine + 2-Oxo acid (R08626, EC 2.6.1.-). Catalysed by branched-chain amino acid aminotransferase: D364_21750.
* 2-(4'-Methylthio)butylmalic acid <=> 3-(4'-Methylthio)butylmalic acid (R08628, EC 4.2.1.170). Catalysed by 3-isopropylmalate/(R)-2-methylmalate dehydratase large subunit: D364_00340.
* 2-(5'-Methylthio)pentylmalic acid <=> 3-(5'-Methylthio)pentylmalic acid (R08634, EC 4.2.1.170). Catalysed by 3-isopropylmalate/(R)-2-methylmalate dehydratase large subunit: D364_00340.
* 2-(6'-Methylthio)hexylmalic acid <=> 3-(6'-Methylthio)hexylmalic acid (R08641, EC 4.2.1.170). Catalysed by 3-isopropylmalate/(R)-2-methylmalate dehydratase large subunit: D364_00340.
* 2-(7'-Methylthio)heptylmalic acid <=> 3-(7'-Methylthio)heptylmalic acid (R08645, EC 4.2.1.170). Catalysed by 3-isopropylmalate/(R)-2-methylmalate dehydratase large subunit: D364_00340.

Modules complete in this genome
* Valine/isoleucine biosynthesis, pyruvate => valine / 2-oxobutanoate => isoleucine (M00019)
* Ornithine biosynthesis, glutamate => ornithine (M00028)
* Citrate cycle, first carbon oxidation, oxaloacetate => 2-oxoglutarate (M00010)
* Citrate cycle, second carbon oxidation, 2-oxoglutarate => oxaloacetate (M00011)
* Leucine biosynthesis, 2-oxoisovalerate => 2-oxoisocaproate (M00432)
* Pyruvate oxidation, pyruvate => acetyl-CoA (M00307)
